# Biosynthesis of nucleotide sugars - Chlamydia trachomatis RC-L2(s)/3
KEGG pathway ctrw01250
Organism: Chlamydia trachomatis RC-L2(s)/3 (Prokaryotes > Bacteria > Chlamydiota > Chlamydia)
Projected from a reference pathway through KEGG orthologs, so not all of it need apply to this organism.
Class: Pathway map

## UDP-MurNAc biosynthesis, Fru-6P => UDP-MurNAc (module M00995, complete in this genome)
Step 1: D-Fructose 6-phosphate => D-Glucosamine 6-phosphate. L-Glutamine + D-Fructose 6-phosphate <=> L-Glutamate + D-Glucosamine 6-phosphate (R00768, EC 2.6.1.16). Catalysed by glutamine---fructose-6-phosphate transaminase (isomerizing): CTRC3_04385.
Step 2: D-Glucosamine 6-phosphate => alpha-D-Glucosamine 1-phosphate. alpha-D-Glucosamine 1-phosphate <=> D-Glucosamine 6-phosphate (R02060, EC 5.4.2.10). Catalysed by phosphoglucosamine mutase: glmM (CTRC3_04380).
Step 3: alpha-D-Glucosamine 1-phosphate => N-Acetyl-alpha-D-glucosamine 1-phosphate. Acetyl-CoA + alpha-D-Glucosamine 1-phosphate <=> CoA + N-Acetyl-alpha-D-glucosamine 1-phosphate (R05332, EC 2.3.1.157). Catalysed by bifunctional UDP-N-acetylglucosamine pyrophosphorylase / glucosamine-1-phosphate N-acetyltransferase: CTRC3_03350.
Step 4: N-Acetyl-alpha-D-glucosamine 1-phosphate => UDP-N-acetyl-alpha-D-glucosamine. UTP + N-Acetyl-alpha-D-glucosamine 1-phosphate <=> Diphosphate + UDP-N-acetyl-alpha-D-glucosamine (R00416, EC 2.7.7.23). Catalysed by UDP-N-acetylglucosamine/UDP-N-acetylgalactosamine diphosphorylase: CTRC3_03815; bifunctional UDP-N-acetylglucosamine pyrophosphorylase / glucosamine-1-phosphate N-acetyltransferase: CTRC3_03350.
Step 5: UDP-N-acetyl-alpha-D-glucosamine => UDP-N-acetyl-3-(1-carboxyvinyl)-D-glucosamine. Phosphoenolpyruvate + UDP-N-acetyl-alpha-D-glucosamine <=> UDP-N-acetyl-3-(1-carboxyvinyl)-D-glucosamine + Orthophosphate (R00660, EC 2.5.1.7). Catalysed by UDP-N-acetylglucosamine 1-carboxyvinyltransferase: CTRC3_02420.
Step 6: UDP-N-acetyl-3-(1-carboxyvinyl)-D-glucosamine => UDP-N-acetylmuramate. UDP-N-acetylmuramate + NAD+ <=> UDP-N-acetyl-3-(1-carboxyvinyl)-D-glucosamine + NADH + H+ (R03191, EC 1.3.1.98). Catalysed by UDP-N-acetylmuramate dehydrogenase: murB (CTRC3_04465). Alternatively: UDP-N-acetylmuramate + NADP+ <=> UDP-N-acetyl-3-(1-carboxyvinyl)-D-glucosamine + NADPH + H+ (R03192, EC 1.3.1.98). Catalysed by UDP-N-acetylmuramate dehydrogenase: murB.

## CMP-KDO biosynthesis, ribulose-5P => CMP-KDO (module M00063, partly present)
Step 1: D-Ribulose 5-phosphate => D-Arabinose 5-phosphate. D-Arabinose 5-phosphate <=> D-Ribulose 5-phosphate (R01530, EC 5.3.1.13). Catalysed by arabinose-5-phosphate isomerase: CTRC3_02105.
Step 2: D-Arabinose 5-phosphate => 3-Deoxy-D-manno-octulosonate 8-phosphate. 3-Deoxy-D-manno-octulosonate 8-phosphate + Orthophosphate <=> Phosphoenolpyruvate + D-Arabinose 5-phosphate + H2O (R03254, EC 2.5.1.55). Catalysed by 2-dehydro-3-deoxyphosphooctonate aldolase (KDO 8-P synthase): CTRC3_03495.
Step 3: 3-Deoxy-D-manno-octulosonate 8-phosphate => 3-Deoxy-D-manno-octulosonate. Reaction R03350. No gene is listed for this step.
Step 4: 3-Deoxy-D-manno-octulosonate => CMP-3-deoxy-D-manno-octulosonate. CTP + 3-Deoxy-D-manno-octulosonate <=> Diphosphate + CMP-3-deoxy-D-manno-octulosonate (R03351, EC 2.7.7.38). Catalysed by 3-deoxy-manno-octulosonate cytidylyltransferase (CMP-KDO synthetase): CTRC3_00960.

## Further reactions
* D-Mannose 6-phosphate <=> D-Mannose 1-phosphate (R01818, EC 5.4.2.8). Catalysed by phosphomannomutase: CTRC3_01535.
* N-Acetyl-alpha-D-galactosamine 1-phosphate => UDP-N-acetyl-D-galactosamine. UTP + N-Acetyl-alpha-D-galactosamine 1-phosphate <=> Diphosphate + UDP-N-acetyl-D-galactosamine (R10183, EC 2.7.7.83). Catalysed by UDP-N-acetylglucosamine/UDP-N-acetylgalactosamine diphosphorylase: CTRC3_03815.
* D-Glucose 1-phosphate => ADP-glucose. ATP + D-Glucose 1-phosphate <=> Diphosphate + ADP-glucose (R00948, EC 2.7.7.27). Catalysed by glucose-1-phosphate adenylyltransferase: CTRC3_02610.
* alpha-D-Glucose 6-phosphate <=> D-Fructose 6-phosphate (R13199, EC 5.3.1.9). Catalysed by glucose-6-phosphate isomerase: pgi (CTRC3_02000).

## Modules complete in this genome
* UDP-GlcNAc biosynthesis, prokaryotes, Fru-6P => UDP-GlcNAc (M00909)
* UDP-MurNAc biosynthesis, Fru-6P => UDP-MurNAc (M00995)
